Path2Models BMID000000142542: Benzoxazinoid biosynthesis
Organism: Marinobacter hydrocarbonoclasticus ATCC 49840
1 reaction and 1 gene.
The model assigns no subsystems; reactions are grouped by the KEGG pathway of their KEGG reaction, so a group may be only a fragment of its pathway. Arrows are two-way because the pipeline did not curate directions.

- indole + D-glyceraldehyde 3-phosphate ⇌ (1S,2R)-1-C-(indol-3-yl)glycerol 3-phosphate(2-) in the intracellular. (1S,2R)-1-C-(indol-3-yl)glycerol 3-phosphate D-glyceraldehyde-3-phosphate-lyase (EC 4.1.2.8, 4.2.1.20), encoded by trpA.